Path2Models BMID000000140328: Zeatin biosynthesis
Organism: Tropheryma whipplei (strain Twist)
1 reaction and 1 gene.
The model assigns no subsystems; reactions are grouped by the KEGG pathway of their KEGG reaction, so a group may be only a fragment of its pathway. Arrows are two-way because the pipeline did not curate directions.

- Dimethylallyl diphosphate + polynucleotide <=> diphosphate(3-) + tRNA containing 6-isopentenyladenosine in the intracellular. delta2-isopentenyl-diphosphate:tRNA isopentenyltransferase (EC 2.5.1.75, 2.5.1.8), encoded by TWT609. KEGG R01122.